One subsystem of Path2Models BMID000000140745, a genome-scale metabolic model of Vibrio cholerae serotype O1 (strain MJ-1236): 26 reactions and 18 genes.
The model assigns no subsystems; reactions are grouped by the KEGG pathway of their KEGG reaction, so a group may be only a fragment of its pathway. Arrows are two-way because the pipeline did not curate directions.

1. 5,10-Methylenetetrahydrofolate:dUMP C-methyltransferase, EC 2.1.1.45
   (6R)-5,10-methylenetetrahydrofolate + dUMP <-> dTMP + dihydrofolate(2-)  (intracellular)
   Genes: VCD_003646
   KEGG R02101

2. 5,6,7,8-tetrahydrofolate:NAD+ oxidoreductase, EC 1.5.1.3
   H(+) + NADH(2-) + dihydrofolate(2-) <-> (6S)-5,6,7,8-tetrahydrofolate + NAD(+)  (intracellular)
   Genes: VCD_001166 or VCD_003671
   KEGG R00936

3. dihydrofolate:NAD+ oxidoreductase, EC 1.5.1.3
   H(+) + NADH(2-) + folate <-> dihydrofolate(2-) + NAD(+)  (intracellular)
   Genes: VCD_001166 or VCD_003671
   KEGG R02235

4. 5,6,7,8-tetrahydrofolate:NADP+ oxidoreductase, EC 1.5.1.3
   H(+) + dihydrofolate(2-) + NADPH <-> NADP(+) + (6S)-5,6,7,8-tetrahydrofolate  (intracellular)
   Genes: VCD_001166 or VCD_003671
   KEGG R00939

5. dihydrofolate:NADP+ oxidoreductase, EC 1.5.1.3
   H(+) + NADPH + folate <-> dihydrofolate(2-) + NADP(+)  (intracellular)
   Genes: VCD_001166 or VCD_003671
   KEGG R02236

6. 5-methyltetrahydrofolate:NADP+ oxidoreductase, EC 1.5.1.20, 1.7.99.5
   H(+) + (6R)-5,10-methylenetetrahydrofolate + NADPH <-> 5-methyltetrahydrofolate(2-) + NADP(+)  (intracellular)
   Genes: VCD_001682
   KEGG R01224

7. 5-Methyltetrahydrofolate:L-homocysteine S-methyltransferase, EC 2.1.1.13, 2.1.1.14
   L-methionine zwitterion + (6S)-5,6,7,8-tetrahydrofolate <-> homocysteine zwitterion + 5-methyltetrahydrofolate(2-)  (intracellular)
   Genes: VCD_001233 or VCD_002674
   KEGG R00946

8. 5-methyltetrahydrofolate:NAD+ oxidoreductase, EC 1.5.1.20
   H(+) + NADH(2-) + (6R)-5,10-methylenetetrahydrofolate <-> 5-methyltetrahydrofolate(2-) + NAD(+)  (intracellular)
   Genes: VCD_001682
   KEGG R07168

9. 5-methyltetrahydrofolate:ferredoxin oxidoreductase, EC 1.5.7.1
   2 H(+) + 2 reduced ferredoxin + (6R)-5,10-methylenetetrahydrofolate <-> 2 oxidized ferredoxin + 5-methyltetrahydrofolate(2-)  (intracellular)
   Genes: VCD_001682
   KEGG R01217

10. 5,6,7,8-tetrahydrofolate:NAD+ oxidoreductase, EC 1.5.1.3
   2 H(+) + 2 NADH(2-) + folate <-> (6S)-5,6,7,8-tetrahydrofolate + 2 NAD(+)  (intracellular)
   Genes: VCD_001166 or VCD_003671
   KEGG R00937

11. 5,10-methylenetetrahydrofolate:NAD+ oxidoreductase, EC 1.5.1.15, 1.5.1.5
   (6R)-5,10-methylenetetrahydrofolate + NAD(+) <-> NADH(2-) + (6R)-5,10-methenyltetrahydrofolate  (intracellular)
   Genes: VCD_002420
   KEGG R01218

12. R04326, EC 2.1.2.2
   H2O + N(1)-(5-phospho-D-ribosyl)glycinamide(1-) + (6R)-5,10-methenyltetrahydrofolate <-> 2 H(+) + N(2)-formyl-N(1)-(5-phospho-D-ribosyl)glycinamide(2-) + (6S)-5,6,7,8-tetrahydrofolate  (intracellular)
   Genes: VCD_002112 or VCD_003120
   KEGG R04326

13. 10-Formyltetrahydrofolate:5'-phosphoribosylglycinamide formyltransferase, EC 2.1.2.2
   H(+) + N(2)-formyl-N(1)-(5-phospho-D-ribosyl)glycinamide(2-) + (6S)-5,6,7,8-tetrahydrofolate <-> 10-formyltetrahydrofolate(2-) + N(1)-(5-phospho-D-ribosyl)glycinamide(1-)  (intracellular)
   Genes: VCD_002112 or VCD_003120 or VCD_000707 or VCD_001345
   KEGG R04325

14. 10-Formyltetrahydrofolate:5'-phosphoribosyl-5-amino-4-imidazolecarboxamide formyltransferase, EC 2.1.2.3
   10-formyltetrahydrofolate(2-) + 5-amino-1-(5-phospho-D-ribosyl)imidazole-4-carboxamide(2-) <-> 5-formamido-1-(5-phospho-D-ribosyl)imidazole-4-carboxamide(2-) + (6S)-5,6,7,8-tetrahydrofolate  (intracellular)
   Genes: VCD_001345 or VCD_000707 or VCD_002112 or VCD_003120
   KEGG R04560

15. 5,10-Methylenetetrahydrofolate:glycine hydroxymethyltransferase, EC 2.1.2.1
   (6R)-5,10-methylenetetrahydrofolate + H2O + glycine <-> L-serine + (6S)-5,6,7,8-tetrahydrofolate  (intracellular)
   Genes: VCD_000996 or VCD_003394 or VCD_000994
   KEGG R00945

16. S-aminomethyldihydrolipoylprotein:(6S)-tetrahydrofolate aminomethyltransferase (ammonia-forming), EC 2.1.2.10
   NH4(+) + dihydrolipoylprotein + (6R)-5,10-methylenetetrahydrofolate <-> (6S)-5,6,7,8-tetrahydrofolate + S(8)-aminomethyldihydrolipoylprotein  (intracellular)
   Genes: VCD_000994 or VCD_000996 or VCD_003394
   KEGG R04125

17. 10-Formyltetrahydrofolate amidohydrolase, EC 3.5.1.10
   H2O + 10-formyltetrahydrofolate(2-) <-> H(+) + formate + (6S)-5,6,7,8-tetrahydrofolate  (intracellular)
   Genes: VCD_002376
   KEGG R00944

18. Formate:tetrahydrofolate ligase (ADP-forming), EC 3.5.4.9, 6.3.4.3
   ATP + formate + (6S)-5,6,7,8-tetrahydrofolate <-> 10-formyltetrahydrofolate(2-) + ADP + phosphate  (intracellular)
   Genes: VCD_000707 or VCD_001345 or VCD_002112 or VCD_003120
   KEGG R00943

19. 5,10-Methenyltetrahydrofolate 5-hydrolase (decyclizing), EC 3.5.4.9, 6.3.4.3
   H2O + (6R)-5,10-methenyltetrahydrofolate <-> H(+) + 10-formyltetrahydrofolate(2-)  (intracellular)
   Genes: VCD_002420
   KEGG R01655

20. 10-Formyltetrahydrofolate:L-methionyl-tRNA N-formyltransferase, EC 2.1.2.9
   (6S)-5,6,7,8-tetrahydrofolate + N-formylmethionyl-tRNA(fMet) <-> 10-formyltetrahydrofolate(2-) + Met-tRNA(Met)  (intracellular)
   Genes: VCD_001514
   KEGG R03940

21. 5,6,7,8-tetrahydrofolate:NADP+ oxidoreductase, EC 1.5.1.3
   2 H(+) + 2 NADPH + folate <-> 2 NADP(+) + (6S)-5,6,7,8-tetrahydrofolate  (intracellular)
   Genes: VCD_001166 or VCD_003671
   KEGG R00940

22. 5,10-methylenetetrahydrofolate:NADP+ oxidoreductase, EC 1.5.1.5
   (6R)-5,10-methylenetetrahydrofolate + NADP(+) <-> (6R)-5,10-methenyltetrahydrofolate + NADPH  (intracellular)
   Genes: VCD_002420
   KEGG R01220

23. 5-Formyltetrahydrofolate cyclo-ligase (ADP-forming), EC 6.3.3.2
   H(+) + ATP + 5-Formyltetrahydrofolate <-> H(+) + (6R)-5,10-methenyltetrahydrofolate + ADP + phosphate  (intracellular)
   Genes: VCD_001877
   KEGG R02301

24. S-Aminomethyldihydrolipoylprotein:(6S)-tetrahydrofolate aminomethyltransferase (ammonia-forming), EC 2.1.2.10
   H2O + (6R)-5,10-methenyltetrahydrofolate <-> H(+) + 5-Formyltetrahydrofolate  (intracellular)
   Genes: VCD_000994
   KEGG R02300

25. 5-Formiminotetrahydrofolate:L-glutamate N-formiminotransferase, EC 2.1.2.5, 4.3.1.4
   L-glutamate + 5-formimidoyltetrahydrofolate(2-) <-> N-formimidoyl-L-glutamate(1-) + (6S)-5,6,7,8-tetrahydrofolate  (intracellular)
   Genes: VCD_003140
   KEGG R02287

26. 5,10-Methylenetetrahydrofolate:D-alanine 2-hydroxymethyltransferase, EC 2.1.2.7
   D-alanine zwitterion + (6R)-5,10-methylenetetrahydrofolate + H2O <-> 2-methylserine zwitterion + (6S)-5,6,7,8-tetrahydrofolate  (intracellular)
   Genes: VCD_000994 or VCD_000996 or VCD_003394
   KEGG R01225

Subsystem: One carbon pool by folate